Cardiolipin Biosynthesis CL(a-13:0/i-13:0/21:0/25:0) (PW448152)

Organism: Mus musculus
Category: Metabolic
Propagated by homology from PW386510

Summary
Cardiolipin (CL) is an important component of the inner mitochondrial membrane where it constitutes about 20% of the total lipid composition. It is essential for the optimal function of numerous enzymes that are involved in mitochondrial energy metabolism (Wikipedia). Cardiolipin biosynthesis occurs mainly in the mitochondria, but there also exists an alternative synthesis route for CDP-diacylglycerol that takes place in the endoplasmic reticulum. This second route may supplement this pathway. All membrane-localized enzymes are coloured dark green in the image. First, dihydroxyacetone phosphate (or glycerone phosphate) from glycolysis is used by the cytosolic enzyme glycerol-3-phosphate dehydrogenase [NAD(+)] to synthesize sn-glycerol 3-phosphate. Second, the mitochondrial outer membrane enzyme glycerol-3-phosphate acyltransferase esterifies an acyl-group to the sn-1 position of sn-glycerol 3-phosphate to form 1-acyl-sn-glycerol 3-phosphate (lysophosphatidic acid or LPA). Third, the enzyme 1-acyl-sn-glycerol-3-phosphate acyltransferase converts LPA into phosphatidic acid (PA or 1,2-diacyl-sn-glycerol 3-phosphate) by esterifying an acyl-group to the sn-2 position of the glycerol backbone. PA is then transferred to the inner mitochondrial membrane to continue cardiolipin synthesis. Fourth, magnesium-dependent phosphatidate cytidylyltransferase catalyzes the conversion of PA into CDP-diacylglycerol. Fifth, CDP-diacylglycerol--glycerol-3-phosphate 3-phosphatidyltransferase synthesizes phosphatidylglycerophosphate (PGP). Sixth, phosphatidylglycerophosphatase and protein-tyrosine phosphatase dephosphorylates PGP to form phosphatidylglycerol (PG). Last, cardiolipin synthase catalyzes the synthesis of cardiolipin by transferring a phosphatidyl group from a second CDP-diacylglycerol to PG. It requires a divalent metal cation cofactor.

Proteins
Glycerol-3-phosphate dehydrogenase [NAD(+)], cytoplasmic (Gpd1, P13707); Glycerol-3-phosphate dehydrogenase [NAD(+)], cytoplasmic (Gpd1, Q5DTS5); 1-Acyl-sn-glycerol-3-phosphate acyltransferase epsilon (Agpat5, Q9D1E8); 1-acyl-sn-glycerol-3-phosphate acyltransferase epsilon (Agpat5, Q8CGN6); Phosphatidate cytidylyltransferase 2 (Cds2, Q99L43); Phosphatidate cytidylyltransferase 2 (Cds2, Q6NSU1); CDP-diacylglycerol--glycerol-3-phosphate 3-phosphatidyltransferase, mitochondrial (Pgs1, Q8BHF7); CDP-diacylglycerol--glycerol-3-phosphate 3-phosphatidyltransferase, mitochondrial (Pgs1, Q8R4R7); Phosphatidylglycerophosphatase and protein-tyrosine phosphatase 1 (Ptpmt1, Q66GT5); Phosphatidylglycerophosphatase and protein-tyrosine phosphatase 1 (Ptpmt1, Q9D622); Glycerol-3-phosphate acyltransferase; Cardiolipin synthase

Genes in the diagram
Gpam, Crls1

Metabolites
Anteisotridecanoyl-CoA; CDP-DG(a-13:0/i-13:0); Coenzyme A; Cytidine monophosphate; Cytidine triphosphate; Dihydroxyacetone phosphate; Glycerol 3-phosphate; Hydrogen Ion; Isotridecanoyl-CoA; LysoPA(a-13:0/0:0); NAD; NADH; PA(a-13:0/i-13:0); PG(16:0/16:0); PGP(a-13:0/i-13:0); Phosphate; Pyrophosphate; Water

Reactions among these elements
1. Dihydroxyacetone phosphate + NADH => Glycerol 3-phosphate + NAD; catalysed by Glycerol-3-phosphate dehydrogenase [NAD(+)], cytoplasmic (Gpd1)
2. Anteisotridecanoyl-CoA + Glycerol 3-phosphate => Coenzyme A + LysoPA(a-13:0/0:0); catalysed by Glycerol-3-phosphate acyltransferase
3. LysoPA(a-13:0/0:0) + Isotridecanoyl-CoA => PA(a-13:0/i-13:0) + Coenzyme A; catalysed by 1-Acyl-sn-glycerol-3-phosphate acyltransferase epsilon
4. Cytidine triphosphate + PA(a-13:0/i-13:0) => Pyrophosphate + CDP-DG(a-13:0/i-13:0); catalysed by Phosphatidate cytidylyltransferase 2
5. CDP-DG(a-13:0/i-13:0) + Glycerol 3-phosphate => PGP(a-13:0/i-13:0) + Cytidine monophosphate; catalysed by CDP-diacylglycerol--glycerol-3-phosphate 3-phosphatidyltransferase, mitochondrial